. (ModelSEED/MicrobiomeNotebooks): Pyruvate metabolism
Organism: [Clostridium] hylemonae DSM 15053
10 reactions and 19 genes.
The model file names no subsystems; reactions are grouped by the subsystem or pathway that their identifiers have in BiGG, VMH, KEGG or MetaCyc, so a group may be only a fragment of its pathway.

- 2 Cytochrome c3+ + D-Lactate <-> Pyruvate + 2 H+ + 2 Cytochrome c2+ in the cytosol. (R)-Lactate:ferricytochrome-c 2-oxidoreductase (EC 1.1.2.4), encoded by CNBDFB_04140.
- 2 Cytochrome c3+ + L-Lactate <-> Pyruvate + 2 H+ + 2 Cytochrome c2+ in the cytosol. (S)-Lactate:ferricytochrome-c 2-oxidoreductase (EC 1.1.2.3), encoded by CNBDFB_04755.
- ATP + Phosphate + Pyruvate -> PPi + AMP + Phosphoenolpyruvate + 2 H+ in the cytosol. ATP:pyruvate,phosphate phosphotransferase (EC 2.7.9.1), encoded by CNBDFB_03490.
- CoA + Pyruvate -> Acetyl-CoA + Formate in the cytosol. Acetyl-CoA:formate C-acetyltransferase (EC 2.3.1.54), encoded by CNBDFB_01060 or CNBDFB_01410 or CNBDFB_01415 or CNBDFB_10835 or CNBDFB_12070 or CNBDFB_13010 or CNBDFB_13910 or CNBDFB_15025.
- Oxaloacetate + H+ -> CO2 + Pyruvate in the cytosol. oxaloacetate carboxy-lyase (pyruvate-forming) (EC 1.1.1.38, 1.1.1.40, 4.1.1.112), encoded by CNBDFB_09055 and CNBDFB_09045 and CNBDFB_09040.
- NAD + D-Lactaldehyde <-> NADH + H+ + 2-Oxopropanal in the cytosol. (R)-Lactaldehyde:NAD+ oxidoreductase (EC 1.1.1.21, 1.1.1.78, 1.1.1.79), encoded by CNBDFB_00095 or CNBDFB_00095.
- (R)-S-Lactoylglutathione <-> GSH + 2-Oxopropanal in the cytosol. (R)-S-Lactoylglutathione methylglyoxal-lyase (isomerizing) (EC 4.4.1.5), encoded by CNBDFB_02695 or CNBDFB_09455.
- NAD + L-Malate -> NADH + CO2 + Pyruvate in the cytosol. (S)-malate:NAD+ oxidoreductase (decarboxylating) (EC 1.1.1.38, 1.1.1.39), encoded by CNBDFB_03350.
- H2O + Acetylphosphate -> Phosphate + Acetate + H+ in the cytosol. Acetyl phosphate phosphohydrolase (EC 3.6.1.7), encoded by CNBDFB_13005.
- NADP + L-Malate -> NADPH + CO2 + Pyruvate in the cytosol. (S)-Malate:NADP+ oxidoreductase(oxaloacetate-decarboxylating) (EC 1.1.1.40), encoded by CNBDFB_03350.